Beta oxidation of even-chain fatty acids (mitochondrial) in Homo sapiens
Subsystem of blankName (saracardoso/Metabolic_Models), a genome-scale metabolic model of Homo sapiens. It holds 59 reactions and 13 genes.

- docosanoyl-CoA + FAD -> (2E)-docosenoyl-CoA + FADH2 in the mitochondria. MAR03107 (EC 1.3.8.7, 1.3.8.8, 1.3.8.9, 1.3.99.-), encoded by ACADVL or ACADL or ACADM or ACAD9.
- (2E)-docosenoyl-CoA + H2O -> 3-hydroxydocosanoyl-CoA in the mitochondria. MAR03108 (EC 4.2.1.17), encoded by HADHA and EHHADH and ECHS1.
- 3-hydroxydocosanoyl-CoA + NAD+ -> 3-oxodocosanoyl-CoA + H+ + NADH in the mitochondria. MAR03109 (EC 1.1.1.35, 1.1.1.211), encoded by HSD17B10 and HADHA and HADH.
- 3-oxodocosanoyl-CoA + CoA -> acetyl-CoA + eicosanoyl-CoA in the mitochondria. MAR03110 (EC 2.3.1.16, 1.1.1.211), encoded by HADHA and HADHB and ACAA2.
- eicosanoyl-CoA + FAD -> (2E)-eicosenoyl-CoA + FADH2 in the mitochondria. MAR03111 (EC 1.3.8.7, 1.3.8.8, 1.3.8.9, 1.3.99.-), encoded by ACADVL or ACADL or ACADM or ACAD9.
- (2E)-eicosenoyl-CoA + H2O -> 3-hydroxyeicosanoyl-CoA in the mitochondria. MAR03112 (EC 4.2.1.17), encoded by HADHA and EHHADH and ECHS1.
- 3-hydroxyeicosanoyl-CoA + NAD+ -> 3-oxoeicosanoyl-CoA + H+ + NADH in the mitochondria. MAR03113 (EC 1.1.1.35, 1.1.1.211), encoded by HSD17B10 and HADHA and HADH.
- 3-oxoeicosanoyl-CoA + CoA -> acetyl-CoA + stearoyl-CoA in the mitochondria. MAR03114 (EC 2.3.1.16, 1.1.1.211), encoded by HADHA and HADHB and ACAA2.
- FAD + stearoyl-CoA -> (2E)-octadecenoyl-CoA + FADH2 in the mitochondria. MAR03115 (EC 1.3.8.7, 1.3.8.8, 1.3.8.9, 1.3.99.-), encoded by ACADVL or ACADL or ACADM or ACAD9. Closed in the default model.
- (2E)-octadecenoyl-CoA + H2O -> 3-hydroxyoctadecanoyl-CoA in the mitochondria. MAR03116 (EC 4.2.1.17), encoded by HADHA and EHHADH and ECHS1.
- 3-hydroxyoctadecanoyl-CoA + NAD+ -> 3-oxooctadecanoyl-CoA + H+ + NADH in the mitochondria. MAR03117 (EC 1.1.1.35, 1.1.1.211), encoded by HSD17B10 and HADHA and HADH.
- 3-oxooctadecanoyl-CoA + CoA -> acetyl-CoA + palmitoyl-CoA in the mitochondria. MAR03118 (EC 2.3.1.16, 1.1.1.211), encoded by HADHA and HADHB and ACAA2.
- FAD + palmitoyl-CoA -> (2E)-hexadecenoyl-CoA + FADH2 in the mitochondria. MAR03121 (EC 1.3.8.7, 1.3.8.8, 1.3.8.9, 1.3.99.-), encoded by ACADVL or ACADL or ACADM or ACAD9. PMID 13295225, 1540149. Closed in the default model.
- (2E)-hexadecenoyl-CoA + H2O -> (S)-3-hydroxyhexadecanoyl-CoA in the mitochondria. MAR03122 (EC 4.2.1.17), encoded by HADHA and EHHADH and ECHS1. PMID 8012501, 8188243, 1550553.
- (S)-3-hydroxyhexadecanoyl-CoA + NAD+ -> 3-oxopalmitoyl-CoA + H+ + NADH in the mitochondria. MAR03123 (EC 1.1.1.35, 1.1.1.211), encoded by HSD17B10 and HADHA and HADH. PMID 10231530, 10329704, 1550553, 1651711, 7150615, 8188243, 8687463, 9553139.
- 3-oxopalmitoyl-CoA + CoA -> acetyl-CoA + myristoyl-CoA in the mitochondria. MAR03125 (EC 2.3.1.16, 1.1.1.211), encoded by HADHA and HADHB and ACAA2. PMID 10706581, 1121274, 1679347, 3194209, 6378901, 8241273.
- FAD + myristoyl-CoA -> (2E)-tetradecenoyl-CoA + FADH2 in the mitochondria. MAR03128 (EC 1.3.8.7, 1.3.8.8, 1.3.8.9, 1.3.99.-), encoded by ACADVL or ACADL or ACADM or ACAD9. PMID 13295225, 1540149. Closed in the default model.
- (2E)-tetradecenoyl-CoA + H2O -> (S)-3-hydroxytetradecanoyl-CoA in the mitochondria. MAR03129 (EC 4.2.1.17), encoded by HADHA and EHHADH and ECHS1. PMID 8012501, 8188243, 1550553.
- (S)-3-hydroxytetradecanoyl-CoA + NAD+ -> 3-oxotetradecanoyl-CoA + H+ + NADH in the mitochondria. MAR03130 (EC 1.1.1.35, 1.1.1.211), encoded by HSD17B10 and HADHA and HADH. PMID 10231530, 10329704, 1550553, 1651711, 7150615, 8188243, 8687463, 9553139, 1550553.
- 3-oxotetradecanoyl-CoA + CoA -> acetyl-CoA + lauroyl-CoA in the mitochondria. MAR03132 (EC 2.3.1.16, 1.1.1.211), encoded by HADHA and HADHB and ACAA2. PMID 1121274, 1679347, 3194209, 6378901, 8241273, 1550553.
- FAD + lauroyl-CoA -> (2E)-dodecenoyl-CoA + FADH2 in the mitochondria. MAR03135 (EC 1.3.8.7, 1.3.8.8, 1.3.8.9, 1.3.99.-), encoded by ACADVL or ACADL or ACADM or ACAD9. PMID 13295225, 1540149. Closed in the default model.
- (2E)-dodecenoyl-CoA + H2O -> (S)-3-hydroxydodecanoyl-CoA in the mitochondria. MAR03136 (EC 4.2.1.17), encoded by HADHA and EHHADH and ECHS1. PMID 8012501, 8188243, 13295248.
- (S)-3-hydroxydodecanoyl-CoA + NAD+ -> 3-oxododecanoyl-CoA + H+ + NADH in the mitochondria. MAR03137 (EC 1.1.1.35, 1.1.1.211), encoded by HSD17B10 and HADHA and HADH. PMID 10231530, 10329704, 1550553, 1651711, 7150615, 8188243, 8687463, 9553139, 8687463.
- 3-oxododecanoyl-CoA + CoA -> acetyl-CoA + decanoyl-CoA in the mitochondria. MAR03139 (EC 2.3.1.16, 1.1.1.211), encoded by HADHA and HADHB and ACAA2. PMID 1121274, 1679347, 3194209, 6378901, 8241273, 1550553.
- decanoyl-CoA + FAD -> (2E)-decenoyl-CoA + FADH2 in the mitochondria. MAR03142 (EC 1.3.8.7, 1.3.99.-), encoded by ACADM or ACAD9. PMID 13295225, 3597357.
- (2E)-decenoyl-CoA + H2O -> (S)-hydroxydecanoyl-CoA in the mitochondria. MAR03143 (EC 4.2.1.17), encoded by HADHA and EHHADH and ECHS1. PMID 8012501, 8188243, 13295248.
- (S)-hydroxydecanoyl-CoA + NAD+ -> 3-oxodecanoyl-CoA + H+ + NADH in the mitochondria. MAR03144 (EC 1.1.1.35, 1.1.1.211), encoded by HSD17B10 and HADHA and HADH. PMID 10231530, 10329704, 1550553, 1651711, 7150615, 8188243, 8687463, 9553139, 8687463.
- 3-oxodecanoyl-CoA + CoA -> acetyl-CoA + octanoyl-CoA in the mitochondria. MAR03146 (EC 2.3.1.16, 1.1.1.211), encoded by HADHA and HADHB and ACAA2. PMID 1121274, 1679347, 3194209, 6378901, 8241273, 1550553.
- FAD + octanoyl-CoA -> (2E)-octenoyl-CoA + FADH2 in the mitochondria. MAR03149 (EC 1.3.8.7, 1.3.99.-), encoded by ACADM or ACAD9. PMID 13295225, 3597357.
- (2E)-octenoyl-CoA + H2O -> (S)-hydroxyoctanoyl-CoA in the mitochondria. MAR03150 (EC 4.2.1.17), encoded by HADHA and EHHADH and ECHS1. PMID 8012501, 8188243, 13295248.
- (S)-hydroxyoctanoyl-CoA + NAD+ -> 3-oxooctanoyl-CoA + H+ + NADH in the mitochondria. MAR03151 (EC 1.1.1.35, 1.1.1.211), encoded by HSD17B10 and HADHA and HADH. PMID 10231530, 10329704, 1550553, 1651711, 7150615, 8188243, 8687463, 9553139, 8687463.
- 3-oxooctanoyl-CoA + CoA -> acetyl-CoA + hexanoyl-CoA in the mitochondria. MAR03153 (EC 2.3.1.16, 1.1.1.211), encoded by HADHA and HADHB and ACAA2. PMID 1121274, 1679347, 3194209, 6378901, 8241273, 1550553.
- FAD + hexanoyl-CoA -> (2E)-hexenoyl-CoA + FADH2 in the mitochondria. MAR03156 (EC 1.3.8.5), encoded by ACADSB. PMID 13295225, 3597357.
- (2E)-hexenoyl-CoA + H2O -> (S)-hydroxyhexanoyl-CoA in the mitochondria. MAR03157 (EC 4.2.1.17), encoded by HADHA and EHHADH and ECHS1. PMID 8012501, 8188243, 13295248.
- (S)-hydroxyhexanoyl-CoA + NAD+ -> 3-oxohexanoyl-CoA + H+ + NADH in the mitochondria. MAR03158 (EC 1.1.1.35, 1.1.1.211), encoded by HSD17B10 and HADHA and HADH. PMID 10231530, 10329704, 1550553, 1651711, 7150615, 8188243, 8687463, 9553139, 8687463.
- 3-oxohexanoyl-CoA + CoA -> acetyl-CoA + butyryl-CoA in the mitochondria. MAR03160 (EC 2.3.1.16, 1.1.1.211), encoded by HADHA and HADHB and ACAA2. PMID 10806397, 1121274, 1679347, 1735445, 1979337, 2048733, 3194209, 6378901, 8241273, 1550553.
- (9E)-tetradecenoyl-CoA + 6 CoA + 5 FAD + 6 H2O + 6 NAD+ -> 7 acetyl-CoA + 5 FADH2 + 6 H+ + 6 NADH in the mitochondria. MAR03398 (EC 4.2.1.17, 1.1.1.35, 1.1.1.211, 1.3.8.7, 1.3.8.8, 1.3.8.9, 2.3.1.16), encoded by ACAA1 or HSD17B10 or ACADVL or HADHA or ACADL or ACADM or ECHS1 or HADHB or HADH or ACAA2 or ACAD9.
- (13Z)-octadecenoyl-CoA + 8 CoA + 7 FAD + 8 H2O + 8 NAD+ -> 9 acetyl-CoA + 7 FADH2 + 8 H+ + 8 NADH in the mitochondria. MAR03406 (EC 4.2.1.17, 1.1.1.35, 1.1.1.211, 1.3.8.7, 1.3.8.8, 1.3.8.9, 2.3.1.16), encoded by ACAA1 or HSD17B10 or ACADVL or HADHA or ACADL or ACADM or ECHS1 or HADHB or HADH or ACAA2 or ACAD9.
- (9E)-octadecenoyl-CoA + 8 CoA + 7 FAD + 8 H2O + 8 NAD+ -> 9 acetyl-CoA + 7 FADH2 + 8 H+ + 8 NADH in the mitochondria. MAR03407 (EC 4.2.1.17, 1.1.1.35, 1.1.1.211, 1.3.8.7, 1.3.8.8, 1.3.8.9, 2.3.1.16), encoded by ACAA1 or HSD17B10 or ACADVL or HADHA or ACADL or ACADM or ECHS1 or HADHB or HADH or ACAA2 or ACAD9.
- (7Z)-octadecenoyl-CoA + 8 CoA + 7 FAD + 8 H2O + 8 NAD+ -> 9 acetyl-CoA + 7 FADH2 + 8 H+ + 8 NADH in the mitochondria. MAR03408 (EC 4.2.1.17, 1.1.1.35, 1.1.1.211, 1.3.8.7, 1.3.8.8, 1.3.8.9, 2.3.1.16), encoded by ACAA1 or HSD17B10 or ACADVL or HADHA or ACADL or ACADM or ECHS1 or HADHB or HADH or ACAA2 or ACAD9.
- (6Z,9Z)-octadecadienoyl-CoA + 8 CoA + 6 FAD + 8 H2O + 8 NAD+ -> 9 acetyl-CoA + 6 FADH2 + 8 H+ + 8 NADH in the mitochondria. MAR03409 (EC 4.2.1.17, 1.1.1.35, 1.1.1.211, 1.3.8.7, 1.3.8.8, 1.3.8.9, 2.3.1.16), encoded by ACAA1 or HSD17B10 or ACADVL or HADHA or ACADL or ACADM or ECHS1 or HADHB or HADH or ACAA2 or ACAD9. Closed in the default model.
- 9-eicosenoyl-CoA + 9 CoA + 8 FAD + 9 H2O + 9 NAD+ -> 10 acetyl-CoA + 8 FADH2 + 9 H+ + 9 NADH in the mitochondria. MAR03411 (EC 4.2.1.17, 1.1.1.35, 1.1.1.211, 1.3.8.7, 1.3.8.8, 1.3.8.9, 2.3.1.16), encoded by ACAA1 or HSD17B10 or ACADVL or HADHA or ACADL or ACADM or ECHS1 or HADHB or HADH or ACAA2 or ACAD9.
- (8Z,11Z)-eicosadienoyl-CoA + 9 CoA + 7 FAD + 9 H2O + 9 NAD+ -> 10 acetyl-CoA + 7 FADH2 + 9 H+ + 9 NADH in the mitochondria. MAR03413 (EC 4.2.1.17, 1.1.1.35, 1.1.1.211, 1.3.8.7, 1.3.8.8, 1.3.8.9, 2.3.1.16), encoded by ACAA1 or HSD17B10 or ACADVL or HADHA or ACADL or ACADM or ECHS1 or HADHB or HADH or ACAA2 or ACAD9.
- (5Z,8Z,11Z)-eicosatrienoyl-CoA + 9 CoA + 6 FAD + 9 H2O + 9 NAD+ -> 10 acetyl-CoA + 6 FADH2 + 9 H+ + 9 NADH in the mitochondria. MAR03414 (EC 4.2.1.17, 1.1.1.35, 1.1.1.211, 1.3.8.7, 1.3.8.8, 1.3.8.9, 2.3.1.16), encoded by ACAA1 or HSD17B10 or ACADVL or HADHA or ACADL or ACADM or ECHS1 or HADHB or HADH or ACAA2 or ACAD9.
- (11Z)-docosenoyl-CoA + 10 CoA + 9 FAD + 10 H2O + 10 NAD+ -> 11 acetyl-CoA + 9 FADH2 + 10 H+ + 10 NADH in the mitochondria. MAR03416 (EC 4.2.1.17, 1.1.1.35, 1.1.1.211, 1.3.8.7, 1.3.8.8, 1.3.8.9, 2.3.1.16), encoded by ACAA1 or HSD17B10 or ACADVL or HADHA or ACADL or ACADM or ECHS1 or HADHB or HADH or ACAA2 or ACAD9.
- (7Z,10Z,13Z,16Z)-docosatetraenoyl-CoA + 10 CoA + 6 FAD + 10 H2O + 10 NAD+ -> 11 acetyl-CoA + 6 FADH2 + 10 H+ + 10 NADH in the mitochondria. MAR03421 (EC 4.2.1.17, 1.1.1.35, 1.1.1.211, 1.3.8.7, 1.3.8.8, 1.3.8.9, 2.3.1.16), encoded by ACAA1 or HSD17B10 or ACADVL or HADHA or ACADL or ACADM or ECHS1 or HADHB or HADH or ACAA2 or ACAD9. Closed in the default model.
- (4Z,7Z,10Z,13Z,16Z)-docosapentaenoyl-CoA + 10 CoA + 5 FAD + 10 H2O + 10 NAD+ -> 11 acetyl-CoA + 5 FADH2 + 10 H+ + 10 NADH in the mitochondria. MAR03422 (EC 4.2.1.17, 1.1.1.35, 1.1.1.211, 1.3.8.7, 1.3.8.8, 1.3.8.9, 2.3.1.16), encoded by ACAA1 or HSD17B10 or ACADVL or HADHA or ACADL or ACADM or ECHS1 or HADHB or HADH or ACAA2 or ACAD9. Closed in the default model.
- (11Z,14Z)-eicosadienoyl-CoA + 9 CoA + 7 FAD + 9 H2O + 9 NAD+ -> 10 acetyl-CoA + 7 FADH2 + 9 H+ + 9 NADH in the mitochondria. MAR03423 (EC 4.2.1.17, 1.1.1.35, 1.1.1.211, 1.3.8.7, 1.3.8.8, 1.3.8.9, 2.3.1.16), encoded by ACAA1 or HSD17B10 or ACADVL or HADHA or ACADL or ACADM or ECHS1 or HADHB or HADH or ACAA2 or ACAD9.
- (13Z,16Z)-docosadienoyl-CoA + 10 CoA + 8 FAD + 10 H2O + 10 NAD+ -> 11 acetyl-CoA + 8 FADH2 + 10 H+ + 10 NADH in the mitochondria. MAR03424 (EC 4.2.1.17, 1.1.1.35, 1.1.1.211, 1.3.8.7, 1.3.8.8, 1.3.8.9, 2.3.1.16), encoded by ACAA1 or HSD17B10 or ACADVL or HADHA or ACADL or ACADM or ECHS1 or HADHB or HADH or ACAA2 or ACAD9.
- 10,13,16-docosatrienoyl-CoA + 10 CoA + 7 FAD + 10 H2O + 10 NAD+ -> 11 acetyl-CoA + 7 FADH2 + 10 H+ + 10 NADH in the mitochondria. MAR03425 (EC 4.2.1.17, 1.1.1.35, 1.1.1.211, 1.3.8.7, 1.3.8.8, 1.3.8.9, 2.3.1.16), encoded by ACAA1 or HSD17B10 or ACADVL or HADHA or ACADL or ACADM or ECHS1 or HADHB or HADH or ACAA2 or ACAD9.
- 8 CoA + 5 FAD + 8 H2O + linolenoyl-CoA + 8 NAD+ -> 9 acetyl-CoA + 5 FADH2 + 8 H+ + 8 NADH in the mitochondria. MAR03426 (EC 4.2.1.17, 1.1.1.35, 1.1.1.211, 1.3.8.7, 1.3.8.8, 1.3.8.9, 2.3.1.16), encoded by ACAA1 or HSD17B10 or ACADVL or HADHA or ACADL or ACADM or ECHS1 or HADHB or HADH or ACAA2 or ACAD9. Closed in the default model.
- (6Z,9Z,12Z,15Z)-octadecatetraenoyl-CoA + 8 CoA + 4 FAD + 8 H2O + 8 NAD+ -> 9 acetyl-CoA + 4 FADH2 + 8 H+ + 8 NADH in the mitochondria. MAR09719 (EC 4.2.1.17, 1.1.1.35, 1.1.1.211, 1.3.8.7, 1.3.8.8, 1.3.8.9, 2.3.1.16), encoded by ACAA1 or HSD17B10 or ACADVL or HADHA or ACADL or ACADM or ECHS1 or HADHB or HADH or ACAA2 or ACAD9. Closed in the default model.
- (8Z,11Z,14Z,17Z)-eicosatetraenoyl-CoA + 9 CoA + 5 FAD + 9 H2O + 9 NAD+ -> 10 acetyl-CoA + 5 FADH2 + 9 H+ + 9 NADH in the mitochondria. MAR03427 (EC 4.2.1.17, 1.1.1.35, 1.1.1.211, 1.3.8.7, 1.3.8.8, 1.3.8.9, 2.3.1.16), encoded by ACAA1 or HSD17B10 or ACADVL or HADHA or ACADL or ACADM or ECHS1 or HADHB or HADH or ACAA2 or ACAD9. Closed in the default model.
- (5Z,8Z,11Z,14Z,17Z)-eicosapentaenoyl-CoA + 9 CoA + 4 FAD + 9 H2O + 9 NAD+ -> 10 acetyl-CoA + 4 FADH2 + 9 H+ + 9 NADH in the mitochondria. MAR03428 (EC 4.2.1.17, 1.1.1.35, 1.1.1.211, 1.3.8.7, 1.3.8.8, 1.3.8.9, 2.3.1.16), encoded by ACAA1 or HSD17B10 or ACADVL or HADHA or ACADL or ACADM or ECHS1 or HADHB or HADH or ACAA2 or ACAD9. Closed in the default model.
- (7Z,10Z,13Z,16Z,19Z)-docosapentaenoyl-CoA + 10 CoA + 5 FAD + 10 H2O + 10 NAD+ -> 11 acetyl-CoA + 5 FADH2 + 10 H+ + 10 NADH in the mitochondria. MAR03429 (EC 4.2.1.17, 1.1.1.35, 1.1.1.211, 1.3.8.7, 1.3.8.8, 1.3.8.9, 2.3.1.16), encoded by ACAA1 or HSD17B10 or ACADVL or HADHA or ACADL or ACADM or ECHS1 or HADHB or HADH or ACAA2 or ACAD9.
- (4Z,7Z,10Z,13Z,16Z,19Z)-docosahexaenoyl-CoA + 10 CoA + 4 FAD + 10 H2O + 10 NAD+ -> 11 acetyl-CoA + 4 FADH2 + 10 H+ + 10 NADH in the mitochondria. MAR03430 (EC 4.2.1.17, 1.1.1.35, 1.1.1.211, 1.3.8.7, 1.3.8.8, 1.3.8.9, 2.3.1.16), encoded by ACAA1 or HSD17B10 or ACADVL or HADHA or ACADL or ACADM or ECHS1 or HADHB or HADH or ACAA2 or ACAD9. Closed in the default model.
- (11Z,14Z,17Z)-eicosatrienoyl-CoA + 9 CoA + 6 FAD + 9 H2O + 9 NAD+ -> 10 acetyl-CoA + 6 FADH2 + 9 H+ + 9 NADH in the mitochondria. MAR03431 (EC 4.2.1.17, 1.1.1.35, 1.1.1.211, 1.3.8.7, 1.3.8.8, 1.3.8.9, 2.3.1.16), encoded by ACAA1 or HSD17B10 or ACADVL or HADHA or ACADL or ACADM or ECHS1 or HADHB or HADH or ACAA2 or ACAD9.
- 13,16,19-docosatrienoyl-CoA + 10 CoA + 7 FAD + 10 H2O + 10 NAD+ -> 11 acetyl-CoA + 7 FADH2 + 10 H+ + 10 NADH in the mitochondria. MAR03432 (EC 4.2.1.17, 1.1.1.35, 1.1.1.211, 1.3.8.7, 1.3.8.8, 1.3.8.9, 2.3.1.16), encoded by ACAA1 or HSD17B10 or ACADVL or HADHA or ACADL or ACADM or ECHS1 or HADHB or HADH or ACAA2 or ACAD9.
- 10,13,16,19-docosatetraenoyl-CoA + 10 CoA + 6 FAD + 10 H2O + 10 NAD+ -> 11 acetyl-CoA + 6 FADH2 + 10 H+ + 10 NADH in the mitochondria. MAR03433 (EC 4.2.1.17, 1.1.1.35, 1.1.1.211, 1.3.8.7, 1.3.8.8, 1.3.8.9, 2.3.1.16), encoded by ACAA1 or HSD17B10 or ACADVL or HADHA or ACADL or ACADM or ECHS1 or HADHB or HADH or ACAA2 or ACAD9.

Genes: ACADVL, ACADL, ACADM, ACAD9, HADHA, EHHADH, ECHS1, HSD17B10, HADH, HADHB, ACAA2, ACADSB, ACAA1